One subsystem of SRR9220772.asm1 (Gibbons-Lab/2021_microbiome_course_data), a genome-scale metabolic model of an organism or community that the file does not name: 3 reactions and 1 gene.
The model file names no subsystems; reactions are grouped by the subsystem or pathway that their identifiers have in BiGG, VMH, KEGG or MetaCyc, so a group may be only a fragment of its pathway.

- 4-Methyl-2-oxopentanoate + CoA + NAD+ <=> CO2 + Isovaleryl-CoA + NADH in the cytosol. 2-oxoisovalerate dehydrogenase (acylating; 4-methyl-2-oxopentaoate) (EC 1.2.1.25), encoded by k141_16_57.
- 3-Methyl-2-oxobutanoate + CoA + NAD+ => CO2 + Isobutyryl-CoA + NADH in the cytosol. 2-oxoisovalerate dehydrogenase (acylating; 3-methyl-2-oxobutanoate) (EC 1.2.1.25), encoded by k141_16_57.
- (S)-3-Methyl-2-oxopentanoate + CoA + NAD+ => 2-Methylbutanoyl-CoA + CO2 + NADH in the cytosol. 2-oxoisovalerate dehydrogenase (acylating; 3-methyl-2-oxopentanoate) (EC 1.2.1.25), encoded by k141_16_57.

Subsystem: Valine, leucine and isoleucine degradation